One subsystem of AGORA2 Tyzzerella nov ERR171258, a genome-scale metabolic model of Tyzzerella nov ERR171258, version 2.01: 3 reactions and 3 genes.

- L-arabinitol + Nicotinamide adenine dinucleotide phosphate <=> L-arabinose + proton + Nicotinamide adenine dinucleotide phosphate - reduced in the cytosol. L-arabinitol:NADP oxidoreductase (EC 1.1.1.21), encoded by ERR171258.contigs.RAST.CDS.144.
- L-arabinose <=> L-Ribulose in the cytosol. L-arabinose isomerase (EC 5.3.1.4), encoded by ERR171258.contigs.RAST.CDS.1782.
- L-Ribulose 5-phosphate <=> D-xylulose 5-phosphate(2-) in the cytosol. L-ribulose-phosphate 4-epimerase (EC 5.1.3.4), encoded by ERR171258.contigs.RAST.CDS.1780.

Genes: ERR171258.contigs.RAST.CDS.144, ERR171258.contigs.RAST.CDS.1782, ERR171258.contigs.RAST.CDS.1780

Subsystem: Pentose and glucuronate interconversions